Pathway: Lysosome - Labrenzia sp. CP4
KEGG pathway lap04142
Organism: Labrenzia sp. CP4 (Prokaryotes > Bacteria > Alphaproteobacteria > Labrenzia)
Derived from the reference map by orthology, which does not show that the pathway is active here.
Only part of this genome's gene assignments is listed here.
Class: Cellular Processes > Transport and catabolism

Genes:
- ACP90_20910: beta-mannosidase [K01192; EC 3.2.1.25]
- ACP90_03885: glycosyl hydrolase family 2 [K01195; EC 3.2.1.31]
- ACP90_15475: beta-N-acetylhexosaminidase [K12373; EC 3.2.1.52]
